4-deoxy-L-threo-hex-4-enopyranuronate degradation in an organism or community that the file does not name
Subsystem of ecoli_k12-draft (kshitijtandon/fisabio-gapseq-workshop), a genome-scale metabolic model of an organism or community that the file does not name. It holds 8 reactions and 6 genes.

1. ATP:2-dehydro-3-deoxy-D-gluconate 6-phosphotransferase (rxn01123_c0), EC 2.7.1.178, 2.7.1.45
   ATP + 2-keto-3-deoxygluconate → H+ + ADP + 2-Keto-3-deoxy-6-phosphogluconate  (cytosol)
   Genes: NP_417983.2
   MetaNetX MNXR97216

2. 2-dehydro-3-deoxy-D-gluconate-6-phosphate D-glyceraldehyde-3-phosphate-lyase (rxn03884_c0), EC 4.1.2.55, 4.1.2.14
   2-Keto-3-deoxy-6-phosphogluconate ⇌ Pyruvate + Glyceraldehyde3-phosphate  (cytosol)
   Genes: NP_416364.1
   KEGG R05605; MetaNetX MNXR97897

3. 2-dehydro-3-deoxy-D-galactonate-6-phosphate D-glyceraldehyde-3-phosphate-lyase (pyruvate-forming) (rxn00783_c0), EC 4.1.2.55, 4.1.2.21
   2-Dehydro-3-deoxy-D-galactonate 6-phosphate ⇌ Pyruvate + Glyceraldehyde3-phosphate  (cytosol)
   Genes: NP_416364.1 or YP_026238.1
   KEGG R01064; MetaNetX MNXR97220

4. D-4-Hydroxy-2-oxoglutarate glyoxylate-lyase (rxn15044_c0), EC 4.1.2.55, 4.1.2.14
   (2R)-2-hydroxy-4-oxopentanedioate ⇌ Pyruvate + Glyoxalate  (cytosol)
   Genes: NP_416364.1

5. 2-Dehydro-3-deoxy-D-gluconate:NAD+ 5-oxidoreductase (rxn01124_c0), EC 1.1.1.127
   NAD + 2-keto-3-deoxygluconate ⇌ H+ + NADH + 2,5-Diketo-3-deoxy-D-gluconate  (cytosol)
   Genes: NP_417254.4 or NP_417319.1
   MetaNetX MNXR107048

6. 5-Dehydro-4-deoxy-D-glucuronate ketol-isomerase (rxn03043_c0), EC 5.3.1.17
   5-Dehydro-4-deoxy-D-glucuronate ⇌ 2,5-Diketo-3-deoxy-D-gluconate  (cytosol)
   Genes: NP_417320.1
   KEGG R04383; MetaNetX MNXR108856

7. 4-deoxy-L-threo-5-hexulose uronate isomerase (rxn11039_c0), EC 5.3.1.17
   5-keto-4-deoxyuronate ⇌ 2,5-diketo-3-deoxygluconate  (cytosol)
   Genes: NP_417320.1

8. ATP:2-dehydro-3-deoxy-D-gluconate 6-phosphotransferase (rxn15220_c0), EC 2.7.1.178, 2.7.1.45
   ATP + 2-keto-3-deoxygluconate → H+ + ADP + 2-Dehydro-3-deoxy-D-galactonate 6-phosphate  (cytosol)
   Genes: NP_417983.2

Genes: NP_416364.1, YP_026238.1, NP_417983.2, NP_417254.4, NP_417319.1, NP_417320.1